A KEGG organism pathway
Organism: Burkholderia humptydooensis 2002721687 (Prokaryotes > Bacteria > Betaproteobacteria > Burkholderia)
The steps and any description are KEGG's general ones. This genome's genes are matched to them by orthology.

Reactions:
  L-Tyrosine <=> 3-(4-Hydroxyphenyl)pyruvate. L-Tyrosine + 2-Oxoglutarate <=> 3-(4-Hydroxyphenyl)pyruvate + L-Glutamate (R00734, EC 2.6.1.57, 2.6.1.9). Catalysed by histidinol-phosphate aminotransferase: hisC (BW21_3379), hisC (BW21_509), hisC (BW21_6324); aromatic-amino-acid transaminase: BW21_3900, BW21_5306.

This pathway is Novobiocin biosynthesis - Burkholderia humptydooensis 2002721687.
KEGG pathway bul00401
Class: Metabolism > Biosynthesis of other secondary metabolites
